One subsystem of 1324352.13 (emmamglass/ProbioticsAndWomensHealth), a genome-scale metabolic model of Chryseobacterium gallinarum: 25 reactions and 33 genes.
The model file names no subsystems; reactions are grouped by the subsystem or pathway that their identifiers have in BiGG, VMH, KEGG or MetaCyc, so a group may be only a fragment of its pathway.
Identifiers like syv:AWQ23_09130 are KEGG genes, often of other species, which seem to stand in for this genome's matching genes.

- S-Adenosyl-L-methionine + delta-Tocopherol -> S-Adenosyl-homocysteine + beta-Tocopherol + H+ in the cytosol. RXN-2562 (EC 2.1.1.95), encoded by syv:AWQ23_09130 or cai:Caci_3249.
- 2-Octaprenyl-3-methyl-5-hydroxy-6-methoxy-1,4-benzoquinone + S-Adenosyl-L-methionine <-> Ubiquinone-8 + S-Adenosyl-homocysteine + 3 H+ in the cytosol. R05614 (EC 2.1.1.64), encoded by abao:BEQ56_10890 or siw:GH266_06010 or wba:UR17_C0001G0511 or chel:AL346_11035 or cij:WG74_04900 or fpp:FPB0191_01593.
- 2-Octaprenyl-6-hydroxyphenol + S-Adenosyl-L-methionine <-> 2-Octaprenyl-6-methoxyphenol + S-Adenosyl-homocysteine + H+ in the cytosol. S-Adenosyl-L-Methionine:3-(All-Trans-Octaprenyl)Benzene-1,2-Diol 2-O-Methyltransferase (EC 2.1.1.222), encoded by abao:BEQ56_10890 or siw:GH266_06010 or wba:UR17_C0001G0511 or chel:AL346_11035 or cij:WG74_04900 or fpp:FPB0191_01593.
- 3-Polyprenylcatechol + S-Adenosyl-L-methionine <-> 2-Polyprenyl-6-methoxyphenol + S-Adenosyl-homocysteine + H+ in the cytosol. S-Adenosyl-L-Methionine:3-Polyprenylcatechol 1-O-Methyltransferase; (EC 2.1.1.-, 2.1.1.222), encoded by abao:BEQ56_10890 or siw:GH266_06010 or wba:UR17_C0001G0511 or chel:AL346_11035 or cij:WG74_04900 or fpp:FPB0191_01593.
- 2-Polyprenyl-3-methyl-5-hydroxy-6-methoxy-1,4-benzoquinone + S-Adenosyl-L-methionine <-> S-Adenosyl-homocysteine + Q in the cytosol. R08781 (EC 2.1.1.114, 2.1.1.64), encoded by abao:BEQ56_10890 or siw:GH266_06010 or wba:UR17_C0001G0511 or chel:AL346_11035 or cij:WG74_04900 or fpp:FPB0191_01593.
- 2-Polyprenyl-6-methoxy-1,4-benzoquinone + S-Adenosyl-L-methionine <-> 2-Polyprenyl-3-methyl-6-methoxy-1,4-benzoquinone + S-Adenosyl-homocysteine + H+ in the cytosol. R08774 (EC 2.1.1.201), encoded by cgn:OK18_14895 or cgn:OK18_20220 or rdn:HMPREF0733_10407.
- S-Adenosyl-L-methionine + 2dmmq7 <-> S-Adenosyl-homocysteine + H+ + mql7 in the cytosol. S-Adenosyl-L-Methione:Demethylmenaquinone Methyltransferase (EC 2.1.1.163), encoded by cgn:OK18_14895 or cgn:OK18_20220 or rdn:HMPREF0733_10407.
- Demethylmenaquinol + S-Adenosyl-L-methionine <-> S-Adenosyl-homocysteine + H+ + Menaquinol in the cytosol. S-adenosyl-L-methione:demethylmenaquinol methyltransferase (EC 2.1.1.163), encoded by cgn:OK18_14895 or cgn:OK18_20220 or rdn:HMPREF0733_10407.
- mql7 + NADH + H+ <-> Menaquinol + NAD in the cytosol. Nadh:Menaquinone Oxidoreductase (EC 1.6.5.2), encoded by clac:EG342_00455 or cgn:OK18_17185 or dat:HRM2_16600 or spsy:AZE41_21320 or cvi:CV_0290.
- gamma-Tocopherol + S-Adenosyl-L-methionine -> Vitamin E + S-Adenosyl-homocysteine + H+ in the cytosol. S-adenosyl-L-methionine:gamma-tocopherol 5-O-methyltransferase (EC 2.1.1.95), encoded by syv:AWQ23_09130 or cai:Caci_3249.
- Chorismate <-> Isochorismate in the cytosol. Menf (EC 5.4.4.2, 5.4.99.6), encoded by cgn:OK18_01440.
- 2-Oxoglutarate + H+ + Isochorismate -> 2-Succinyl-5-enolpyruvyl-6-hydroxy-3-cyclohexene-1-carboxylate + CO2 in the cytosol. Sephchc Synthase (EC 2.2.1.9), encoded by cgn:OK18_07095.
- 2-Succinyl-5-enolpyruvyl-6-hydroxy-3-cyclohexene-1-carboxylate -> SHCHC + Pyruvate in the cytosol. 5-Enolpyruvoyl-6-Hydroxy-2-Succinylcyclohex-3-Ene-1-Carboxylate Pyruvate-Lyase [(1R,6R)-6-Hydroxy-2-Succinylcyclohexa-2,4-Diene-1-Carboxylate-Forming] (EC 4.2.99.20), encoded by cgn:OK18_05510.
- SHCHC -> H2O + Succinylbenzoate in the cytosol. (1R,6R)-6-hydroxy-2-succinylcyclohexa-2,4-diene-1-carboxylate hydrolyase (2-succinylbenzoate-forming) (EC 4.2.1.113), encoded by csto:CGC58_01300.
- Succinylbenzoate + ATP + CoA -> Succinylbenzoyl-CoA + PPi + AMP + H+ in the cytosol. O-Succinylbenzoate:CoA ligase (AMP-forming) (EC 6.2.1.26), encoded by cgn:OK18_04375.
- Succinylbenzoyl-CoA + H+ <-> 1,4-Dihydroxy-2-naphthoyl-CoA + H2O in the cytosol. Naphthoate Synthase (EC 4.1.3.36), encoded by cgn:OK18_18405.
- H2O + 1,4-Dihydroxy-2-naphthoyl-CoA -> CoA + H+ + 1-4-Dihydroxy-2-naphthoate in the cytosol. 1,4-dihydroxy-2-naphthoyl-CoA hydrolase (EC 3.1.2.28), encoded by cgn:OK18_01435.
- 1-4-Dihydroxy-2-naphthoate + Phytyl diphosphate -> Demethylphylloquinone + CO2 + PPi + 2 H+ in the cytosol. rxn04673 (EC 2.5.1.-), encoded by cgn:OK18_18395.
- S-Adenosyl-L-methionine + Demethylphylloquinone -> Vitamin K1 + S-Adenosyl-homocysteine + H+ in the cytosol. rxn04674 (EC 2.1.1.163), encoded by cgn:OK18_14895 or cgn:OK18_20220 or rdn:HMPREF0733_10407.
- 4-Hydroxybenzoyl-CoA + H2O -> 4-Hydroxybenzoate + CoA + H+ in the cytosol. 4-Hydroxybenzoyl-CoA hydrolase (EC 3.1.2.23), encoded by mhyd:GTQ55_04770 or csa:Csal_1849.
- 4-Hydroxybenzoate + Farnesylfarnesylgeraniol -> 3-Octaprenyl-4-hydroxybenzoate + PPi + H+ in the cytosol. All-Trans-Octaprenyl-Diphosphate:4-Hydroxybenzoate 3-Octaprenyltransferase (EC 2.5.1.-, 2.5.1.39), encoded by pbw:D172_014070.
- Polyprenyl diphosphate + 4-Hydroxybenzoate <-> 4-Hydroxy-3-polyprenylbenzoate + PPi + H+ in the cytosol. Polyisopentenylpyrolinate:4-hydroxybenzoate nonaprenyltransferase (EC 2.5.1.-, 2.5.1.39), encoded by pbw:D172_014070.
- L-Tyrosine + 2-Oxoglutarate <-> p-hydroxyphenylpyruvate + L-Glutamate in the cytosol. Tyrosine Transaminase (EC 2.6.1.1, 2.6.1.5, 2.6.1.57), encoded by cgn:OK18_16665 or cgn:OK18_03310 or cgn:OK18_17755 or cgn:OK18_18335 or mdv:C5Q96_00430.
- O2 + p-hydroxyphenylpyruvate -> CO2 + Homogentisate in the cytosol. 4-Hydroxyphenylpyruvate-Dioxygenase-Rxn.E (EC 1.13.11.27), encoded by cgn:OK18_12570.
- 2-Octaprenyl-6-methoxy-1,4-benzoquinone + S-Adenosyl-L-methionine -> 2-Octaprenyl-3-methyl-6-methoxy-1,4-benzoquinone + S-Adenosyl-homocysteine + H+ in the cytosol. rxn03397_c (EC 2.1.1.201), encoded by cgn:OK18_14895 or cgn:OK18_20220 or rdn:HMPREF0733_10407.

Subsystem: Ubiquinone and other terpenoid-quinone biosynthesis